One subsystem of 1437008.3 (emmamglass/PATHGENN), a genome-scale metabolic model of Streptococcus pyogenes STAB1102: 15 reactions and 21 genes.
The model file names no subsystems; reactions are grouped by the subsystem or pathway that their identifiers have in BiGG, VMH, KEGG or MetaCyc, so a group may be only a fragment of its pathway.
Identifiers like soz:Spy49_0533 are KEGG genes, often of other species, which seem to stand in for this genome's matching genes.

1. 2-Dehydro-3-Deoxy-D-Gluconate-6-Phosphate D-Glyceraldehyde-3-Phosphate-Lyase, EC 4.1.2.-, 4.1.2.14
   2-Keto-3-deoxy-6-phosphogluconate <=> Glyceraldehyde3-phosphate + Pyruvate  (cytosol)
   Genes: soz:Spy49_0533

2. Transaldolase, EC 2.2.1.2
   Sedoheptulose7-phosphate + Glyceraldehyde3-phosphate <=> D-Erythrose4-phosphate + D-fructose-6-phosphate  (cytosol)
   Genes: sph:MGAS10270_Spy1494 or soz:Spy49_1696c or soz:Spy49_1609c

3. D-Fructose 6-phosphate:D-glyceraldehyde-3-phosphate glycolaldehyde transferase, EC 2.2.1.1
   D-Xylulose5-phosphate + D-Erythrose4-phosphate <=> Glyceraldehyde3-phosphate + 6-O-phosphonato-beta-D-fructofuranose  (cytosol)
   Genes: apv:Apar_0129 or spg:SpyM3_1462

4. Transketolase, EC 2.2.1.1
   D-Xylulose5-phosphate + alpha-D-Ribose 5-phosphate <=> Glyceraldehyde3-phosphate + Sedoheptulose7-phosphate  (cytosol)
   Genes: apv:Apar_0129 or spg:SpyM3_1462

5. 2-Deoxy-D-Ribose-5-Phosphate Acetaldehyde-Lyase (D-Glyceraldehyde-3-Phosphate-Forming), EC 4.1.2.4
   deoxyribose-5-phosphate <=> Acetaldehyde + Glyceraldehyde3-phosphate  (cytosol)
   Genes: spyh:L897_07940

6. ATP:2-dehydro-3-deoxy-D-gluconate 6-phosphotransferase, EC 2.7.1.45
   ATP + 2-keto-3-deoxygluconate <=> 2-Dehydro-3-deoxy-D-galactonate 6-phosphate + ADP + H+  (cytosol)
   Genes: stz:SPYALAB49_000558

7. Phosphoglucomutase, EC 5.4.2.2, 5.4.2.7
   Ribose 1-phosphate <=> alpha-D-Ribose 5-phosphate  (cytosol)
   Genes: spi:MGAS10750_Spy1087 or salx:SALLE_v1c03860 or sph:MGAS10270_Spy0754

8. Ribokinase, EC 2.7.1.15
   D-Ribose + ATP <=> ADP + H+ + ribose-5-phosphate  (cytosol)
   Genes: mbj:KQ51_01759 or vga:BSQ33_03655 or phau:PH4a_17015

9. 5-phosphoribose isomerase, EC 5.3.1.6
   ribose-5-phosphate <=> D-Ribulose5-phosphate  (cytosol)
   Genes: sacz:AOT14_00350 or spy:SPy_0889

10. Phosphogluconate Dehydrogenase (Decarboxylating), EC 1.1.1.351, 1.1.1.44
   6-Phospho-D-gluconate + NADP <=> NADPH + CO2 + D-Ribulose5-phosphate  (cytosol)
   Genes: snu:SPNA45_01674

11. Erythrose-4-Phosphate Epimerase, EC 5.1.3.1
   D-Ribulose5-phosphate <=> D-Xylulose5-phosphate  (cytosol)
   Genes: spy:SPy_0264

12. 5-phosphoribose pyrophosphorylase, EC 2.7.6.1
   ATP + ribose-5-phosphate <=> AMP + H+ + PRPP  (cytosol)
   Genes: spi:MGAS10750_Spy0996 or spy:SPy_0020

13. ATP:(R)-glycerate 2-phosphotransferase, EC 2.7.1.-, 2.7.1.165, 2.7.1.31
   Glycerate + ATP <=> ADP + H+ + 2-Phospho-D-glycerate  (cytosol)
   Genes: spyh:L897_08130

14. 2-Deoxy-D-ribose 1-phosphate 1,5-phosphomutase, EC 5.4.2.7
   deoxyribose-1-phosphate <=> deoxyribose-5-phosphate  (cytosol)
   Genes: sph:MGAS10270_Spy0754

15. Deoxyribokinase, EC 2.7.1.15
   deoxyribose-5-phosphate + ADP + H+ <=> Thyminose + ATP  (cytosol)
   Genes: mbj:KQ51_01759 or vga:BSQ33_03655 or phau:PH4a_17015

Subsystem: Pentose phosphate pathway